One subsystem of AGORA2 Streptococcus agalactiae CCUG 44186, a genome-scale metabolic model of Streptococcus agalactiae CCUG 44186, version 2.01: 5 reactions and 5 genes.

1. L-Glutamate 5-Semialdehyde Dehydratase (Spontaneous)
   L-Glutamate 5-semialdehyde → 1-Pyrroline-5-carboxylate + H2O + H+  (cytosol)
   Rhea 28237; KEGG R03314; MetaNetX MNXR99897

2. Glycine Amidinotransferase, Cytosolic, EC 2.1.4.1
   L-arginine + Glycine ⇌ guanidinoacetic acid + Ornithine  (cytosol)
   Genes: fsa or SAG0074_RS112665 or SAG0074_RS114950
   MetaNetX MNXR100312

3. ornithine carbamoyltransferase, EC 2.1.3.3
   Carbamoyl phosphate + Ornithine ⇌ L-citrulline + H+ + phosphate  (cytosol)
   Genes: 1105266.3.660_21.peg or 1105266.3.725_21.peg
   MetaNetX MNXR51003

4. Ornithine Decarboxylase, EC 4.1.1.17
   H+ + Ornithine → CO2 + Putrescine  (cytosol)
   Rhea 22967; KEGG R00670; MetaNetX MNXR102209

5. Spermidine Synthase, EC 2.5.1.16
   S-Adenosylmethioninamine + Putrescine → 5-Methylthioadenosine + H+ + Spermidine  (cytosol)
   KEGG R01920; MetaNetX MNXR95860

Subsystem: Urea cycle